One subsystem of 265669.9 (emmamglass/PATHGENN), a genome-scale metabolic model of Listeria monocytogenes serotype 4b str. F2365: 12 reactions and 26 genes.
The model file names no subsystems; reactions are grouped by the subsystem or pathway that their identifiers have in BiGG, VMH, KEGG or MetaCyc, so a group may be only a fragment of its pathway.
The model names genes by KEGG entries, such as lmol:LMOL312_1581. These are probably homologs, not this organism's own genes.

1. ATP:propanoate phosphotransferase, EC 2.7.2.1, 2.7.2.15
   Propionate + ATP ⇌ Propionyl phosphate + ADP  (cytosol)
   Genes: lmol:LMOL312_1581 or lmf:LMOf2365_1176 or achr:C2U31_11105

2. PTAALT-RXN, EC 2.3.1.-, 2.3.1.222, 2.3.1.8
   Phosphate + Propionyl-CoA ⇌ CoA + Propionyl phosphate  (cytosol)
   Genes: lmf:LMOf2365_1168 or lia:JL58_06030 or lmf:LMOf2365_2135 or rtg:NCTC13098_06494

3. ATP:propanoate adenyltransferase, EC 6.2.1.1, 6.2.1.17
   ATP + Propionate → Propionyladenylate + PPi  (cytosol)
   Genes: lmf:LMOf2365_2700 or llm:llmg_0627

4. Propionyladenylate:Coa Propionyltransferase, EC 6.2.1.1, 6.2.1.17
   CoA + Propionyladenylate ⇌ AMP + H+ + Propionyl-CoA  (cytosol)
   Genes: lmf:LMOf2365_2700 or llm:llmg_0627

5. 2-Oxobutanoate formate lyase, EC 2.3.1.-, 2.3.1.54
   CoA + 2-Oxobutyrate ⇌ Formate + Propionyl-CoA  (cytosol)
   Genes: lmo:lmo1917 or lmh:LMHCC_1163

6. Lactoyl-Coa:Propanoate Coa-Transferase, EC 2.8.3.-, 2.8.3.1
   Lactoyl-CoA + Propionate ⇌ Propionyl-CoA + L-Lactate  (cytosol)
   Genes: lmf:LMOf2365_2204

7. 2-Hydroxybutyrate:NAD+ oxidoreductase, EC 1.1.1.27
   2-Hydroxybutyrate + NAD ⇌ NADH + H+ + 2-Oxobutyrate  (cytosol)
   Genes: lmf:LMOf2365_1691 or lmo:lmo0210 or tvu:AB849_006125 or lmf:LMOf2365_1553

8. Propane-1,2-Diol Hydro-Lyase, EC 4.2.1.28
   (2S)-propane-1,2-diol → H2O + Propanal  (cytosol)
   Genes: lmf:LMOf2365_1163 or lmf:LMOf2365_1161 or lmf:LMOf2365_1162 or cale:FDN13_09670

9. Propane-1,3-diol:NAD+ 1-oxidoreductase, EC 1.1.1.1, 1.1.1.202
   Propanal + NADH + H+ ⇌ Optal + NAD  (cytosol)
   Genes: lmf:LMOf2365_1181 or lmf:LMOf2365_1174 or yel:LC20_02023

10. (2S,3R)-3-Hydroxybutane-1,2,3-tricarboxylate pyruvate-lyase, EC 4.1.3.30
   Methylisocitrate ⇌ Pyruvate + Succinate  (cytosol)
   Genes: cio:CEQ15_06845

11. Glycerone-Phosphate Phosphate-Lyase (Methylglyoxal-Forming), EC 4.2.3.3
   Glycerone-phosphate → Phosphate + 2-Oxopropanal  (cytosol)
   Genes: lmo:lmo1906

12. R02528, EC 1.1.1.-
   NADPH + H+ + 2-Oxopropanal ⇌ Acetol + NADP  (cytosol)
   Genes: lmc:Lm4b_00580

Genes: lmol:LMOL312_1581, lmf:LMOf2365_1176, achr:C2U31_11105, lmf:LMOf2365_2700, llm:llmg_0627, lmf:LMOf2365_1181, lmf:LMOf2365_1174, yel:LC20_02023, lmf:LMOf2365_1691, lmo:lmo0210, tvu:AB849_006125, lmf:LMOf2365_1553, lmf:LMOf2365_1163, lmf:LMOf2365_1161, lmf:LMOf2365_1162, cale:FDN13_09670, lmf:LMOf2365_1168, lia:JL58_06030, lmf:LMOf2365_2135, rtg:NCTC13098_06494, lmc:Lm4b_00580, lmo:lmo1917, lmh:LMHCC_1163, cio:CEQ15_06845, lmf:LMOf2365_2204, lmo:lmo1906

Subsystem: Propanoate metabolism